Gut microbiome atlas model msp_0910, a genome-scale metabolic model of Bifidobacterium catenulatum (metagenomic species pangenome msp_0910): subsystems with one or two reactions
The model file names no subsystems; reactions are grouped by the subsystem or pathway that their identifiers have in BiGG, VMH, KEGG or MetaCyc, so a group may be only a fragment of its pathway.

(aminomethyl)phosphonate degradation
1. Pyrophosphate phosphohydrolase (rxn00001), EC 3.6.1.1
   H2O + PPi → 2 Phosphate + 2 H+  (cytosol)

nylon-6 oligomer degradation
1. N-(6-Aminohexanoyl)-6-aminohexanoate amidohydrolase (rxn00044), EC 3.5.1.46
   H2O + N-(6-Aminohexanoyl)-6-aminohexanoate ⇌ 2 Epsilcapramine  (cytosol)

pyruvate fermentation to acetate and lactate I
1. pyruvate:NAD+ 2-oxidoreductase (CoA-acetylating) (rxn00154), EC 1.2.4.1, 1.8.1.4, 2.3.1.12, 1.2.1.51
   NAD + CoA + Pyruvate → NADH + CO2 + Acetyl-CoA  (cytosol)

superoxide radicals degradation
1. Superoxide:superoxide oxidoreductase (rxn00206), EC 1.15.1.1
   2 O2- → O2 + H2O2  (cytosol)

D-Alanine metabolism
1. L-Alanine racemase (rxn00283), EC 5.1.1.1
   L-Alanine ⇌ D-Alanine  (cytosol)
2. D-AlanineD-Alanine ligase (ADP-forming) (rxn00851), EC 6.3.2.4
   ATP + 2 D-Alanine → ADP + Phosphate + H+ + Ala-Ala  (cytosol)

S-methyl-5-thio-alpha-D-ribose 1-phosphate degradation II
1. O-Acetyl-L-homoserine acetate-lyase (adding methanethiol) (rxn00453), EC 2.5.1.49, 4.2.99.10
   MTTL + O-Acetyl-L-homoserine → Acetate + L-Methionine + H+  (cytosol)

pentose phosphate pathway (oxidative branch) I
1. D-Glucose-6-phosphate:NADP+ 1-oxoreductase (rxn00604), EC 1.1.1.49
   NADP + D-glucose-6-phosphate ⇌ NADPH + H+ + 6-phospho-D-glucono-1-5-lactone  (cytosol)

beta-Alanine metabolism
1. L-Lysine:beta-alanine ligase (AMP-forming) (rxn00659), EC 6.3.2.11
   ATP + L-Lysine + beta-Alanine → PPi + AMP + beta-Alanyl-L-lysine  (cytosol)
2. L-Arginine:beta-alanine ligase (AMP-forming) (rxn00661), EC 6.3.2.11
   ATP + L-Arginine + beta-Alanine → PPi + AMP + beta-Alanyl-L-arginine  (cytosol)

Carbon fixation pathways in prokaryotes
1. rxn00668, EC 1.3.1.-
   NADPH + H+ + Acrylyl-CoA → NADP + Propionyl-CoA  (cytosol)

glycerol degradation V
1. Phosphoenolpyruvate:glycerone phosphotransferase (rxn00745), EC 2.7.1.121
   Phosphoenolpyruvate + Glycerone → Pyruvate + Glycerone-phosphate  (cytosol)

Biotin metabolism
1. Biotin:CoA ligase (AMP-forming) (rxn00792), EC 6.2.1.11, 6.3.4.9, 6.3.4.10, 6.3.4.11, 6.3.4.15
   PPi + Biotinyl-5-AMP → ATP + H+ + BIOT  (cytosol)
2. Biotinyl-5'-AMP:apo-[carboxylase] ligase (AMP-forming) (rxn06864), EC 6.3.4.9, 6.3.4.10, 6.3.4.11, 6.3.4.15
   Biotinyl-5-AMP + Apo-[carboxylase] → AMP + Holo-[carboxylase]  (cytosol)

Fatty acid elongation
1. Palmitoyl-CoA hydrolase (rxn00943), EC 3.1.2.2, 3.1.2.22
   H2O + Palmitoyl-CoA → CoA + H+ + Palmitate  (cytosol)

Synthesis and degradation of ketone bodies
1. (S)-3-Hydroxy-3-methylglutaryl-CoA acetoacetate-lyase (rxn00991), EC 4.1.3.4
   HMG-CoA ⇌ Acetyl-CoA + Acetoacetate  (cytosol)

superpathway of (Kdo)2-lipid A biosynthesis
1. D-Arabinose-5-phosphate ketol-isomerase (rxn01117), EC 5.3.1.13
   D-Arabinose5-phosphate ⇌ D-Ribulose5-phosphate  (cytosol)

succinoglycan biosynthesis
1. UDP galactose:undecaprenyl-phosphate galactose phosphotransferase (rxn01119), EC 2.7.8.6
   UDP-galactose + Undecaprenylphosphate ⇌ UMP + alpha-D-Galactosyl-diphosphoundecaprenol  (cytosol)

4-hydroxyphenylacetate degradation
1. 4-hydroxy-2-oxo-heptandioate succinate semialdehyde-lyase (rxn01202), EC 4.1.2.-
   4-Hydroxy-2-ketopimelate ⇌ Pyruvate + 4-Oxobutanoate  (cytosol)
2. 5-Oxopent-3-ene-1,2,5-tricarboxylate carboxy-lyase (rxn02884), EC 4.1.1.68
   H+ + 5-Carboxy-2-oxohept-3-enedioate → CO2 + 2-Oxohept-3-enedioate  (cytosol)

sedoheptulose bisphosphate bypass
1. ATP:Sedoheptulose 7-phosphate 1-phosphotransferase (rxn01343), EC 2.7.1.11
   ATP + Sedoheptulose7-phosphate → ADP + Sedoheptulose 1,7-bisphosphate  (cytosol)

Valine, leucine and isoleucine degradation
1. Propanoyl-CoA:carbon-dioxide ligase (ADP-forming) (rxn01355), EC 6.4.1.3
   ATP + Propionyl-CoA + H2CO3 → ADP + Phosphate + H+ + D-methylmalonyl-CoA  (cytosol)

L-lysine biosynthesis I
1. L-Aspartate-4-semialdehyde hydro-lyase (adding pyruvate and (rxn01644), EC 4.2.1.52
   Pyruvate + L-Aspartate4-semialdehyde → 2 H2O + H+ + Dihydrodipicolinate  (cytosol)

C5-Branched dibasic acid metabolism
1. Itaconate:CoA ligase (ADP-forming) (rxn01731), EC 6.2.1.5
   ATP + CoA + Itaconate ⇌ ADP + Phosphate + Itaconyl-CoA  (cytosol)

Cyanoamino acid metabolism
1. amygdalin beta-glucosidase (rxn02139), EC 3.2.1.117
   H2O + (R)-Amygdalin → D-Glucose + (R)-Prunasin  (cytosol)
2. (R)-Prunasin beta-D-glucohydrolase (rxn01860), EC 3.2.1.118
   H2O + (R)-Prunasin → D-Glucose + Mandelonitrile  (cytosol)

Aminobenzoate degradation
1. 4-Nitrophenyl phosphate phosphohydrolase (rxn02166), EC 3.1.3.1, 3.1.3.2, 3.1.3.41
   H2O + 4-Nitrophenyl phosphate → Phosphate + H+ + PNP  (cytosol)
2. NADPH:p-benzoquinone oxidoreductase (rxn03558), EC 1.6.5.6, 1.6.5.2
   NADPH + H+ + Chinone → NADP + Quinol  (cytosol)

methylglyoxal degradation VI
1. (R)-Propane-1,2-diol:NAD+ oxidoreductase (rxn02209), EC 1.1.1.77
   NADH + H+ + D-Lactaldehyde → NAD + (R)-1,2-Propanediol  (cytosol)

superpathway of seleno-compound metabolism
1. O3-Acetyl-L-serine acetate-lyase (adding hydrogen sulfide) (rxn02571), EC 2.5.1.47
   O-Acetyl-L-serine + Selenide ⇌ Acetate + H+ + Selenocysteine  (cytosol)

D-Arginine and D-ornithine metabolism
1. D-threo-2,4-diaminopentanoate:NADP+ oxidoreductase(phosphorylating) (rxn02931), EC 1.2.1.12, 1.4.1.12
   H2O + NADP + 2,4-Diaminopentanoate ⇌ NADPH + NH3 + H+ + 2-Amino-4-oxopentanoate  (cytosol)

lactose degradation II
1. 3-Ketolactose galactohydrolase (rxn03273), EC 3.2.1.23
   H2O + 3-Ketolactose → beta-D-Glucose + 3-Keto-beta-D-galactose  (cytosol)

Phenylpropanoid biosynthesis
1. beta-D-Glucosyl-2-coumarinate glucohydrolase (rxn03402), EC 3.2.1.21
   H2O + beta-D-Glucosyl-2-coumarinate → D-Glucose + 2-Coumarinate  (cytosol)
2. S-adenosyl-L-methionine:caffeoyl-CoA 3-O-methyltransferase (rxn04432), EC 2.1.1.104
   S-Adenosyl-L-methionine + 5-Hydroxyferuloyl-CoA ⇌ S-Adenosyl-homocysteine + H+ + Sinapoyl-CoA  (cytosol)

Chlorocyclohexane and chlorobenzene degradation
1. Chloroacetic acid halidohydrolase (rxn03599), EC 3.8.1.2, 3.8.1.3
   H2O + Chloroacetic acid ⇌ H+ + Cl- + Glycolate  (cytosol)

Ascorbate and aldarate metabolism
1. D-galactarate hydro-lyase (rxn03887), EC 4.2.1.42
   D-Mucic acid → H2O + 5-Dehydro-4-deoxy-D-glucarate  (cytosol)
2. rxn07489, EC 3.1.3.-
   H2O + L-Galactose 1-phosphate → Phosphate + H+ + L-Galactose  (cytosol)

Butirosin and neomycin biosynthesis
1. FMNH2:NAD+ oxidoreductase (rxn03974), EC 1.5.1.29
   NADH + FMN + H+ → NAD + FMNH2  (cytosol)
2. FMNH2:NADP+ oxidoreductase (rxn03975), EC 1.5.1.29
   NADPH + FMN + H+ → NADP + FMNH2  (cytosol)

Biosynthesis of ansamycins
1. sedoheptulose-7-phosphate:D-glyceraldehyde-3-phosphate (rxn04443), EC 2.2.1.1
   ribose-5-phosphate + Aminofructose 6-phosphate → Sedoheptulose7-phosphate + Iminoerythrose 4-phosphate  (cytosol)

Biosynthesis of vancomycin group antibiotics
1. rxn04482
   FMN + (S)-4-Hydroxymandelate → FMNH2 + 4-Hydroxybenzoylformate  (cytosol)

Naphthalene degradation
1. alcohol:NAD+ oxidoreductase (rxn04726), EC 1.1.1.1
   NADH + H+ + 1-Naphthaldehyde → NAD + 1-Naphthalenemethanol  (cytosol)
2. alcohol:NAD+ oxidoreductase (rxn04736), EC 1.1.1.1
   NADH + H+ + 2-Naphthaldehyde → NAD + (2-Naphthyl)methanol  (cytosol)

Metabolism of xenobiotics by cytochrome P450
1. 1,2-Dihydronaphthalene-1,2-diol dehydrogenase (rxn04822), EC 1.3.1.20
   NADP + 1,2-Dihydronaphthalene-1,2-diol → NADPH + H+ + 1,2-Naphthalenediol  (cytosol)

long-chain fatty acid activation
1. fatty-acid--CoA ligase (tetradecanoate) (rxn05736), EC 6.2.1.3
   ATP + CoA + H+ + Myristic acid → PPi + AMP + Myristoyl-CoA  (cytosol)

Fatty Acid Degradation
1. primary_alcohol:NAD+ oxidoreductase (rxn05871), EC 1.1.1.1, 1.1.1.71
   NADH + H+ + RCHO → NAD + 1-Alcohol  (cytosol)
2. Rubredoxin:NAD+ oxidoreductase (rxn06071), EC 1.18.1.1, 1.18.1.4
   NAD + Reduced rubredoxin ⇌ NADH + H+ + Oxidized rubredoxin  (cytosol)

N-Glycan biosynthesis
1. GDPmannose:dolichyl-phosphate O-beta-D-mannosyltransferase (rxn05918), EC 2.4.1.83
   GDP-mannose + Dolichyl phosphate ⇌ GDP + Dolichyl phosphate D-mannose  (cytosol)

S-adenosyl-L-methionine cycle I
1. S-(5-deoxy-D-ribos-5-yl)-L-homocysteine homocysteine-lyase (rxn05958), EC 4.4.1.21
   S-Ribosylhomocysteine → Homocysteine + 4-5-dihydroxy-2-3-pentanedione  (cytosol)

Ether lipid metabolism
1. Acetyl-CoA:1-alkyl-sn-glycero-3-phosphate 2-O-acetyltransferase (rxn06664), EC 2.3.1.51
   Acyl-CoA + 1-Alkyl-sn-glycero-3-phosphate → CoA + 2-Acyl-1-alkyl-sn-glycero-3-phosphate  (cytosol)

Glycosphingolipid biosynthesis - ganglio series
1. N-Acetyl-D-galactosaminyl-(N-acetylneuraminyl)-D-galactosyl-D- (rxn06737), EC 3.2.1.52
   H2O + GM2 → N-Acetyl-D-chondrosamine + GM3  (cytosol)

UREA CYCLE
1. rxn07456, EC 6.3.5.5
   2 ATP + NH3 + H2CO3 → 2 ADP + Phosphate + H+ + Carbamoylphosphate  (cytosol)

vancomycin resistance I
1. D-Ala-D-Ala dipeptidase (rxn07466), EC 3.4.13.22, 3.4.17.14
   H2O + Ala-Ala ⇌ 2 D-Alanine  (cytosol)

Lipoic acid metabolism
1. ATP:lipoate adenylyltransferase (rxn07584), EC 2.7.7.63
   ATP + H+ + Lipoate ⇌ PPi + Lipoyl-AMP  (cytosol)
2. rxn07585, EC 2.7.7.63
   Lipoyl-AMP + Apoprotein → AMP + H+ + Protein N6-(lipoyl)lysine  (cytosol)

enterobacterial common antigen biosynthesis
1. UDP-N-acetylglucosamine:undecaprenylphosphate N-acetylglucosamine -1-phosphate transferase (rxn08040), EC 2.7.8.33
   UDP-N-acetylglucosamine + Undecaprenylphosphate ⇌ UMP + Undecaprenyl diphospho N-acetyl-glucosamine  (cytosol)

superpathway of cytosolic glycolysis (plants), pyruvate dehydrogenase and TCA cycle
1. 2-Oxogluterate dehydrogenase (rxn08094), EC 1.2.4.2, 1.8.1.4, 2.3.1.61
   NAD + CoA + 2-Oxoglutarate → NADH + CO2 + Succinyl-CoA  (cytosol)

superpathway of fatty acid biosynthesis II (plant)
1. fatty-acyl-ACP hydrolase (rxn08436), EC 3.1.2.14
   H2O + Palmitoyl-ACP → H+ + Palmitate + ACP  (cytosol)

superpathway of branched chain amino acid biosynthesis
1. ketol-acid reductoisomerase (2-Acetolactate) (rxn08764), EC 1.1.1.86
   NADPH + H+ + 2-Aceto-2-hydroxybutanoate → NADP + 2,3-Dihydroxy-3-methylvalerate  (cytosol)

spermine and spermidine degradation I
1. Spermidine acetyltransferase (rxn09264), EC 2.3.1.57
   Acetyl-CoA + Spermidine → CoA + H+ + N1-Acetylspermidine  (cytosol)

superpathway of phospholipid biosynthesis I (bacteria)
1. stearoyl-glycerol-3-phosphate O-acyltransferase (rxn10204), EC 2.3.1.15
   Glycerol-3-phosphate + strcoa → CoA + 1-octadecanoyl-sn-glycerol 3-phosphate  (cytosol)

Flavone and flavonol biosynthesis
1. beta-D-glucuronoside glucuronosohydrolase (rxn11513), EC 3.2.1.31
   H2O + Luteolin 7-O-[beta-D-glucuronosyl-(1->2)-beta-D-glucuronide]-4'-O-beta-D- glucuronide → Glucuronate + Luteolin 7-O-beta-D-diglucuronide  (cytosol)

1,5-anhydrofructose degradation
1. 1,5-anhydro-D-mannitol:NADP+ oxidoreductase (rxn11728), EC 1.1.1.292
   NADPH + H+ + 1,5-Anhydro-D-fructose → NADP + 1,5-Anhydro-D-mannitol  (cytosol)

Drug metabolism - cytochrome P450
1. Monoethylglycinexylidide amidohydrolase (rxn12033), EC 3.1.1.1
   H2O + Monoethylglycinexylidide ⇌ H+ + 2,6-DMA + N-Ethylglycine  (cytosol)

Phosphonate and phosphinate metabolism
1. acetyl-CoA:demethylphosphinothricin N-acetyltransferase (rxn14043), EC 2.3.1.-, 2.3.1.183
   Acetyl-CoA + Demethylphosphinothricin ⇌ CoA + N-Adpt  (cytosol)

sulfide oxidation III (persulfide dioxygenase)
1. S-sulfanylglutathione:oxygen oxidoreductase (rxn14050), EC 1.13.11.18
   H2O + O2 + S-Sulfanylglutathione → GSH + Sulfite  (cytosol)

Chloroalkane and chloroalkene degradation
1. trans-3-Chloro-2-propene-1-ol:NAD+ oxidoreductase (rxn14054), EC 1.1.1.1
   NAD + trans-3-Chloro-2-propene-1-ol ⇌ NADH + H+ + 3-Chloroallyl aldehyde  (cytosol)
2. cis-3-Chloro-2-propene-1-ol:NAD+ oxidoreductase (rxn14089), EC 1.1.1.1
   NAD + cis-3-Chloro-2-propene-1-ol ⇌ NADH + H+ + cis-3-Chloroallyl aldehyde  (cytosol)

ATP biosynthesis
1. ATP synthase (four protons for one ATP) (periplasm) (rxn08173), EC 3.6.3.14, 7.1.2.2
   ADP [cytosol] + Phosphate [cytosol] + 4 H+ [extracellularC] → H2O [cytosol] + ATP [cytosol] + 3 H+ [cytosol]

L-leucine degradation I
1. 4-Methyl-2-oxopentanoate:NAD+ oxidoreductase (rxn01207_1), EC 1.2.1.25
   ADP + Phosphate + Isovaleryl-CoA → ATP + CoA + Isovaleric acid  (cytosol)